Cardiolipin Biosynthesis CL(16:1(11Z)/16:1(9Z)/16:1(11Z)/22:1(9Z)) (SMP0011832, PW012690)

Organism: Saccharomyces cerevisiae
Category: Metabolite Pathway / Metabolic

Reactions and transport:
1. Hydrogen Ion + Glycerone phosphate + NADPH => NADP + Glycerol 3-phosphate
2. (2E)-Hexadecenoyl-CoA + Glycerol 3-phosphate => Coenzyme A + 1-palmitoylglycerol 3-phosphate; enzyme: Glycerol-3-phosphate O-acyltransferase (GPT2, SCT1)
3. Palmityl-CoA + 1-palmitoylglycerol 3-phosphate => Coenzyme A + PA(16:1(11Z)/16:1(9Z)); enzyme: oleoyl-CoA: lysophosphatidate acyltransferase (LOA1, ALE1, TGL4, SLC1, TGL5)
4. Transport: PA(16:1(11Z)/16:1(9Z)) [Endoplasmic Reticulum] => PA(16:1(11Z)/16:1(9Z)) [Mitochondrial Outer Membrane]; transporter: ERMES COMPLEX (MMM1, MDM12, MDM10, MDM34)
5. Transport: PA(16:1(11Z)/16:1(9Z)) [Mitochondrial Outer Membrane] => PA(16:1(11Z)/16:1(9Z)) [Inner Membrane]; transporter: Ups1/Mdm35p heterodimer (UPS1, MDM35)
6. Cytidine triphosphate + Hydrogen Ion + PA(16:1(11Z)/16:1(9Z)) => CDP-DG(16:1(11Z)/16:1(9Z)) + Pyrophosphate; enzyme: Phosphatidate cytidylyltransferase (CDS1, TAM41); EC 2.7.7.41
7. CDP-DG(16:1(11Z)/16:1(9Z)) + Glycerol 3-phosphate => Cytidine monophosphate + Hydrogen Ion + PGP(16:1(11Z)/16:1(9Z)); enzyme: CDP-diacylglycerol--glycerol-3-phosphate 3-phosphatidyltransferase (PGS1); EC 2.7.8.5
8. Water + PGP(16:1(11Z)/16:1(9Z)) => PG(16:1(11Z)/16:1(9Z)) + Phosphate; enzyme: Phosphatidylglycerophosphatase GEP4, mitochondrial (GEP4); EC 3.1.3.27
9. CDP-DG(16:1(11Z)/22:1(9Z)) + PG(16:1(11Z)/16:1(9Z)) => Cytidine monophosphate + Hydrogen Ion + CL(16:1(11Z)/16:1(9Z)/16:1(11Z)/22:1(9Z)); enzyme: Cardiolipin synthase (CMP-forming) (CRD1); EC 2.7.8.41
10. CL(16:1(11Z)/16:1(9Z)/16:1(11Z)/22:1(9Z)) => CL(16:1(11Z)/16:1(9Z)/16:1(11Z)/22:1(9Z)) (the change is not specified)
11. CL(16:1(11Z)/16:1(9Z)/16:1(11Z)/22:1(9Z)) => 1-MLCL(0:0/16:0/16:0/16:0); enzyme: lipase Cldp1 (CENPK1137D_3078)
12. 1-MLCL(0:0/16:0/16:0/16:0) => 2-MLCL(16:0/16:0/16:0/0:0)
13. 2-MLCL(16:0/16:0/16:0/0:0) => 2-MLCL(16:0/16:0/16:0/0:0) (the change is not specified)
14. 2-MLCL(16:0/16:0/16:0/0:0) => CL(16:1(11Z)/16:1(9Z)/16:1(11Z)/22:1(9Z)); enzyme: transacylase Taz1p (CENPK1137D_1833)

Proteins:
Glycerol-3-phosphate O-acyltransferase 2 (GPT2, P36148); Glycerol-3-phosphate O-acyltransferase 1 (SCT1, P32784); acyl-CoA:lyso-phospholipid acyltransferase (ALE1, Q08548); Probable 1-acyl-sn-glycerol-3-phosphate acyltransferase (SLC1, P33333); Lipase 4 (TGL4, P36165); Lysophosphatidic acid:oleoyl-CoA acyltransferase 1 (LOA1, Q06508); Lipase 5 (TGL5, Q12043); CDP-diacylglycerol--glycerol-3-phosphate 3-phosphatidyltransferase (PGS1, P25578); Phosphatidate cytidylyltransferase, mitochondrial (TAM41, P53230); Phosphatidylglycerophosphatase GEP4, mitochondrial (GEP4, P38812); Protein UPS1, mitochondrial (UPS1, Q05776); Mitochondrial distribution and morphology protein 34 (MDM34, P53083); Phosphatidate cytidylyltransferase (CDS1, P38221); Mitochondrial distribution and morphology protein 35 (MDM35, O60200); Maintenance of mitochondrial morphology protein 1 (MMM1, P41800); Mitochondrial distribution and morphology protein 10 (MDM10, P18409); Mitochondrial distribution and morphology protein 12 (MDM12, Q92328); Cardiolipin synthase (CMP-forming) (CRD1, Q07560); lipase Cldp1 (CENPK1137D_3078, N1P9W4); transacylase Taz1p (CENPK1137D_1833, N1NWI7)

Metabolites:
(2E)-Hexadecenoyl-CoA; 1-MLCL(0:0/16:0/16:0/16:0); 1-palmitoylglycerol 3-phosphate; 2-MLCL(16:0/16:0/16:0/0:0); CDP-DG(16:1(11Z)/16:1(9Z)); CDP-DG(16:1(11Z)/22:1(9Z)); CL(16:1(11Z)/16:1(9Z)/16:1(11Z)/22:1(9Z)); Coenzyme A; Cytidine monophosphate; Cytidine triphosphate; Glycerol 3-phosphate; Glycerone phosphate; Hydrogen Ion; NADP; NADPH; PA(16:1(11Z)/16:1(9Z)); PG(16:1(11Z)/16:1(9Z)); PGP(16:1(11Z)/16:1(9Z)); Palmityl-CoA; Phosphate; Pyrophosphate; Water

Summary:
The biosynthesis of cardiolipin (CL) begins in the endoplasmic reticulum. Glycerone phosphate interacts with an NADPH resulting in the release of NADP and glycerol 3-phosphate. Glycerol 3-phosphate reacts with glycerol-3-phosphate O-acyltransferase resulting in the release of 1-acyl-sn-glycerol 3-phosphate (lysophosphatidic acid or LysoPA). The resulting compound reacts with an acyl-CoA via lysophosphatidate acyltransferase, resulting in the release of a phosphatidic acid (PA or 1,2-diacyl-sn-glycerol 3-phosphate). Phosphatidic acid is transported to the mitochondrial outer membrane. Once in, it gets transported into the mitochondrial inner membrane. The phosphatidic acid reacts with cytidine triphosphate through a phosphatidate cytidyltransferase resulting in the release of a CDP-diacylglycerol (CDP-DG). The resulting compound reacts with a glycerol 3-phosphate through a CDP-diacylglycerol-glycerol-3-phosphate 3-phosphatidyltransferase resulting in the release of cytidine monophosphate and phosphatidylglycerophosphate (PGP). PGP reacts with phosphatidylglycerophosphatase GEP4 resulting in the release of phosphatidylglycerol (PG). PG reacts with a CDP-DG through a cardiolipin synthase resulting in the release of CL and cytidine monophosphate. Cardiolipin remodelling begins with the removal of an acyl chain to form 1-monolysocardiolipin (1-MLCL) via the lipase Cld1p. This is followed by the enzyme Taz1p transferring an acyl chain from a phospholipid (e.g. phosphatidylcholine) to reform cardiolipin.

References:
PMID 24184646, PMID 8196651, PMID 7961476, PMID 15210723, PMID 7476212, PMID 8789261, PMID 9169874, PMID 11544256, PMID 8196765, PMID 24374639, PMID 7608137, PMID 1332308, PMID 8972579